One subsystem of KBase model GCF_000935025.1, a genome-scale metabolic model of Sphingomonas hengshuiensis: 3 reactions and 4 genes.
The model file names no subsystems; reactions are grouped by the subsystem or pathway that their identifiers have in BiGG, VMH, KEGG or MetaCyc, so a group may be only a fragment of its pathway.

- L-Alanine + H+ + Pimeloyl-CoA → CoA + CO2 + 8-Amino-7-oxononanoate in the cytosol. 6-Carboxyhexanoyl-CoA:L-alanine C-carboxyhexanoyltransferase (decarboxylating) (EC 2.3.1.47), encoded by TS85_RS05455 and TS85_RS09445. KEGG R03210.
- S-Adenosyl-L-methionine + 8-Amino-7-oxononanoate ⇌ 7-8-Diaminononanoate + S-Adenosyl-4-methylthio-2-oxobutanoate in the cytosol. S-Adenosyl-L-methionine:8-amino-7-oxononanoate aminotransferase (EC 2.6.1.62), encoded by TS85_RS09435. KEGG R03231.
- ATP + CO2 + 7-8-Diaminononanoate → ADP + Phosphate + 3 H+ + Dethiobiotin in the cytosol. 7,8-Diaminononanoate:carbon-dioxide cyclo-ligase (EC 6.3.3.3), encoded by TS85_RS09440. KEGG R03182.

Subsystem: Biotin metabolism